Cardiolipin Biosynthesis CL(i-12:0/a-25:0/i-22:0/i-24:0)[rac] (SMP0551165)

Organism: Bos taurus
Category: Metabolite Pathway / Metabolic
Propagated by homology from SMP0372296

Summary:
Cardiolipin (CL) is an important component of the inner mitochondrial membrane where it constitutes about 20% of the total lipid composition. It is essential for the optimal function of numerous enzymes that are involved in mitochondrial energy metabolism (Wikipedia). Cardiolipin biosynthesis occurs mainly in the mitochondria, but there also exists an alternative synthesis route for CDP-diacylglycerol that takes place in the endoplasmic reticulum. This second route may supplement this pathway. All membrane-localized enzymes are coloured dark green in the image. First, dihydroxyacetone phosphate (or glycerone phosphate) from glycolysis is used by the cytosolic enzyme glycerol-3-phosphate dehydrogenase [NAD(+)] to synthesize sn-glycerol 3-phosphate. Second, the mitochondrial outer membrane enzyme glycerol-3-phosphate acyltransferase esterifies an acyl-group to the sn-1 position of sn-glycerol 3-phosphate to form 1-acyl-sn-glycerol 3-phosphate (lysophosphatidic acid or LPA). Third, the enzyme 1-acyl-sn-glycerol-3-phosphate acyltransferase converts LPA into phosphatidic acid (PA or 1,2-diacyl-sn-glycerol 3-phosphate) by esterifying an acyl-group to the sn-2 position of the glycerol backbone. PA is then transferred to the inner mitochondrial membrane to continue cardiolipin synthesis. Fourth, magnesium-dependent phosphatidate cytidylyltransferase catalyzes the conversion of PA into CDP-diacylglycerol. Fifth, CDP-diacylglycerol--glycerol-3-phosphate 3-phosphatidyltransferase synthesizes phosphatidylglycerophosphate (PGP). Sixth, phosphatidylglycerophosphatase and protein-tyrosine phosphatase dephosphorylates PGP to form phosphatidylglycerol (PG). Last, cardiolipin synthase catalyzes the synthesis of cardiolipin by transferring a phosphatidyl group from a second CDP-diacylglycerol to PG. It requires a divalent metal cation cofactor.

Proteins:
Glycerol-3-phosphate dehydrogenase [NAD(+)], cytoplasmic (GPD1, Q5EA88); Glycerol-3-phosphate dehydrogenase [NAD(+)], cytoplasmic (GPD1, Q2HJE6); Phosphatidate cytidylyltransferase 2 (CDS2, A0JNC1); CDP-diacylglycerol--glycerol-3-phosphate 3-phosphatidyltransferase, mitochondrial (PGS1, Q2KJ28); Glycerol-3-phosphate acyltransferase; 1-Acyl-sn-glycerol-3-phosphate acyltransferase epsilon; Phosphatidylglycerophosphatase and protein-tyrosine phosphatase 1; Cardiolipin synthase

Genes in the diagram:
GPAM, AGPAT4, PTPMT1, CRLS1

Metabolites:
Anteisopentacosanoyl-CoA; CDP-DG(i-12:0/a-25:0); CDP-DG(i-22:0/i-24:0); Coenzyme A; Cytidine monophosphate; Cytidine triphosphate; Dihydroxyacetone phosphate; Glycerol 3-phosphate; Hydrogen Ion; Isododecanoyl-CoA; LysoPA(i-12:0/0:0); NAD; NADH; PA(i-12:0/a-25:0); PG(16:0/16:0); PGP(i-12:0/a-25:0); Phosphate; Pyrophosphate; Water

Reactions among these elements:
1. Dihydroxyacetone phosphate + NADH => Glycerol 3-phosphate + NAD; catalyst: Glycerol-3-phosphate dehydrogenase [NAD(+)], cytoplasmic (GPD1)
2. Isododecanoyl-CoA + Glycerol 3-phosphate => Coenzyme A + LysoPA(i-12:0/0:0); catalyst: Glycerol-3-phosphate acyltransferase
3. LysoPA(i-12:0/0:0) + Anteisopentacosanoyl-CoA => PA(i-12:0/a-25:0) + Coenzyme A; catalyst: 1-Acyl-sn-glycerol-3-phosphate acyltransferase epsilon
4. Cytidine triphosphate + PA(i-12:0/a-25:0) => Pyrophosphate + CDP-DG(i-12:0/a-25:0); catalyst: Phosphatidate cytidylyltransferase 2
5. CDP-DG(i-12:0/a-25:0) + Glycerol 3-phosphate => PGP(i-12:0/a-25:0) + Cytidine monophosphate; catalyst: CDP-diacylglycerol--glycerol-3-phosphate 3-phosphatidyltransferase, mitochondrial

References:
PMID 16305752, PMID 16276094, PMID 19393038